Pathway: Peroxisome - Rhodococcus sp. DN22
KEGG pathway rhoo04146
Organism: Rhodococcus sp. DN22 (Prokaryotes > Bacteria > Actinomycetota > Rhodococcus)
Genes are placed on KEGG's reference pathway by orthology. The organism may not use every step.
Only part of this genome's gene assignments is listed here.
Class: Cellular Processes > Transport and catabolism

Genes:
* RA302_08325: acyl-CoA oxidase [K00232; EC 1.3.3.6]
* RA302_25240: AMP-binding protein [K01897; EC 6.2.1.3]
* nudC (RA302_11005): NAD+ diphosphatase [K03426; EC 3.6.1.22]
* RA302_02365: catalase [K03781; EC 1.11.1.6]
* RA302_28160: catalase [K03781; EC 1.11.1.6]
